One subsystem of AGORA2 Bacillus cereus BAG3O 2, a genome-scale metabolic model of Bacillus cereus BAG3O 2, version 2.01: 203 reactions and 93 genes (part 2 of 2).

101. isotetradecanoyl-glycerol-3-phosphate O-acyltransferase, EC 2.3.1.15
   Glycerol 3-phosphate + H+ + fa1coa,Iso-C14:0 CoA Isotetradecanoyl-CoA => 1-isotetradecanoyl-sn-glycerol 3-phosphate (12-methyl-tridecanoyl, iso-C14) + CoA  (cytosol)
   Genes: (WP_000610871.1 or WP_000258974.1) or (IE1_RS08535 and IE1_RS09740)
   MetaNetX MNXR28664

102. isotetradecanoyl-1-acylglycerol-3-phosphate O-acyltransferase, EC 2.3.1.51
   1-isotetradecanoyl-sn-glycerol 3-phosphate (12-methyl-tridecanoyl, iso-C14) + fa1coa,Iso-C14:0 CoA Isotetradecanoyl-CoA => CoA + H+ + 1,2-diisotetradecanoyl-sn-glycerol 3-phosphate (12-methyl-tridecanoyl, iso-C14)  (cytosol)
   Genes: WP_000616577.1 or IE1_RS26605 or IE1_RS17285 or WP_000277780.1
   MetaNetX MNXR28673

103. isotetradecanoyl-phosphatidate cytidylyltransferase, EC 2.7.7.41
   CTP + H+ + 1,2-diisotetradecanoyl-sn-glycerol 3-phosphate (12-methyl-tridecanoyl, iso-C14) => CDP-1,2-diisotetradecanoylglycerol (12-methyl-tridecanoyl, iso-C14) + Diphosphate  (cytosol)
   Genes: IE1_RS08690 or WP_000813591.1
   MetaNetX MNXR80503

104. isotetradecanoyl-CDPdiacylglycerolsn-glycerol-3-phosphate 3-phosphatidyltransferase, EC 2.7.8.5
   CDP-1,2-diisotetradecanoylglycerol (12-methyl-tridecanoyl, iso-C14) + Glycerol 3-phosphate => CMP + H+ + Phosphatidylglycerophosphate (12-methyltridecanoyl, iso-C14)  (cytosol)
   Genes: WP_001052967.1 or IE1_RS08890
   MetaNetX MNXR28718

105. isotetradecanoyl-Phosphatidylglycerophosphate phosphohydrolase, EC 3.1.3.27
   H2O + Phosphatidylglycerophosphate (12-methyltridecanoyl, iso-C14) => Phosphatidylglycerol (12-methyltridecanoyl, iso-C14) + phosphate  (cytosol)
   Genes: WP_000665094.1 or (IE1_RS21420 or IE1_RS16965 or IE1_RS03965)
   MetaNetX MNXR28724

106. isotetradecanoyl-CDPdiacylglycerol-serine O-phosphatidyltransferase, EC 2.7.8.8
   CDP-1,2-diisotetradecanoylglycerol (12-methyl-tridecanoyl, iso-C14) + L-serine => CMP + H+ + Phosphatidylserine (12-methyl-tridecanoyl, iso-C14)  (cytosol)
   Genes: IE1_RS20780 or IE1_RS22865 or IE1_RS10660 or WP_043328708.1 or WP_000285417.1 or WP_000483080.1
   MetaNetX MNXR28685

107. isotetradecanoyl-phosphatidylserine decarboxylase, EC 4.1.1.65
   H+ + Phosphatidylserine (12-methyl-tridecanoyl, iso-C14) => CO2 + Phosphatidylethanolamine (12-methyl-tridecanoyl, iso-C14)  (cytosol)
   Genes: IE1_RS06075 or WP_001255009.1
   MetaNetX MNXR28691

108. isopentadecanoyl-glycerol-3-phosphate O-acyltransferase, EC 2.3.1.15
   Glycerol 3-phosphate + H+ + fa3coa,Iso-C15:0 CoA Isopentadecanoyl-CoA => 1-isopentadecanoyl-sn-glycerol 3-phosphate (13-methyl-tetradecanoyl, iso-C15) + CoA  (cytosol)
   Genes: (WP_000258974.1 or WP_000610871.1) or (IE1_RS08535 and IE1_RS09740)
   MetaNetX MNXR28665

109. isopentadecanoyl-1-acylglycerol-3-phosphate O-acyltransferase, EC 2.3.1.51
   1-isopentadecanoyl-sn-glycerol 3-phosphate (13-methyl-tetradecanoyl, iso-C15) + fa3coa,Iso-C15:0 CoA Isopentadecanoyl-CoA => CoA + H+ + 1,2-diisopentadecanoyl-sn-glycerol 3-phosphate (13-methyl-tetradecanoyl, iso-C15)  (cytosol)
   Genes: WP_000616577.1 or IE1_RS26605 or IE1_RS17285 or WP_000277780.1
   MetaNetX MNXR28674

110. isopentadecanoyl-phosphatidate cytidylyltransferase, EC 2.7.7.41
   CTP + H+ + 1,2-diisopentadecanoyl-sn-glycerol 3-phosphate (13-methyl-tetradecanoyl, iso-C15) => CDP-1,2-diisopentadecanoylglycerol (13-methyl-tetradecanoyl, iso-C15) + Diphosphate  (cytosol)
   Genes: IE1_RS08690 or WP_000813591.1
   MetaNetX MNXR80504

111. isopentadecanoyl-CDPdiacylglycerolsn-glycerol-3-phosphate 3-phosphatidyltransferase, EC 2.7.8.5
   CDP-1,2-diisopentadecanoylglycerol (13-methyl-tetradecanoyl, iso-C15) + Glycerol 3-phosphate => CMP + H+ + Phosphatidylglycerophosphate (13-methyltetradecanoyl, iso-C15)  (cytosol)
   Genes: IE1_RS08890 or WP_001052967.1
   MetaNetX MNXR28719

112. isopentadecanoyl-Phosphatidylglycerophosphate phosphohydrolase, EC 3.1.3.27
   H2O + Phosphatidylglycerophosphate (13-methyltetradecanoyl, iso-C15) => Phosphatidylglycerol (13-methyltetradecanoyl, iso-C15) + phosphate  (cytosol)
   Genes: WP_000665094.1 or (IE1_RS21420 or IE1_RS16965 or IE1_RS03965)
   MetaNetX MNXR28725

113. isopentadecanoyl-CDPdiacylglycerol-serine O-phosphatidyltransferase, EC 2.7.8.8
   CDP-1,2-diisopentadecanoylglycerol (13-methyl-tetradecanoyl, iso-C15) + L-serine => CMP + H+ + Phosphatidylserine (13-methyl-tetradecanoyl, iso-C15)  (cytosol)
   Genes: WP_000483080.1 or WP_000285417.1 or WP_043328708.1 or IE1_RS20780 or IE1_RS10660 or IE1_RS22865
   MetaNetX MNXR28686

114. isopentadecanoyl-phosphatidylserine decarboxylase, EC 4.1.1.65
   H+ + Phosphatidylserine (13-methyl-tetradecanoyl, iso-C15) => CO2 + Phosphatidylethanolamine (13-methyl-tetradecanoyl, iso-C15)  (cytosol)
   Genes: WP_001255009.1 or IE1_RS06075
   MetaNetX MNXR28692

115. isohexadecanoyl-glycerol-3-phosphate O-acyltransferase, EC 2.3.1.15
   Glycerol 3-phosphate + H+ + fa6coa,Iso-C16:0 CoA Isohexadecanoyl-CoA => 1-isohexadecanoyl-sn-glycerol 3-phosphate (14-methyl-pentadecanoyl, iso-C16) + CoA  (cytosol)
   Genes: (WP_000258974.1 or WP_000610871.1) or (IE1_RS08535 and IE1_RS09740)
   MetaNetX MNXR28667

116. isohexadecanoyl-1-acylglycerol-3-phosphate O-acyltransferase, EC 2.3.1.51
   1-isohexadecanoyl-sn-glycerol 3-phosphate (14-methyl-pentadecanoyl, iso-C16) + fa6coa,Iso-C16:0 CoA Isohexadecanoyl-CoA => CoA + H+ + 1,2-diisohexadecanoyl-sn-glycerol 3-phosphate (14-methyl-pentadecanoyl, iso-C16)  (cytosol)
   Genes: IE1_RS17285 or IE1_RS26605 or WP_000277780.1 or WP_000616577.1
   MetaNetX MNXR28676

117. isohexadecanoyl-phosphatidate cytidylyltransferase, EC 2.7.7.41
   CTP + H+ + 1,2-diisohexadecanoyl-sn-glycerol 3-phosphate (14-methyl-pentadecanoyl, iso-C16) => CDP-1,2-diisohexadecanoylglycerol (14-methyl-pentadecanoyl, iso-C16) + Diphosphate  (cytosol)
   Genes: WP_000813591.1 or IE1_RS08690
   MetaNetX MNXR80506

118. isohexadecanoyl-CDPdiacylglycerolsn-glycerol-3-phosphate 3-phosphatidyltransferase, EC 2.7.8.5
   CDP-1,2-diisohexadecanoylglycerol (14-methyl-pentadecanoyl, iso-C16) + Glycerol 3-phosphate => CMP + H+ + Phosphatidylglycerophosphate (14-methylpentadecanoyl, iso-C16)  (cytosol)
   Genes: IE1_RS08890 or WP_001052967.1
   MetaNetX MNXR28721

119. isohexadecanoyl-Phosphatidylglycerophosphate phosphohydrolase, EC 3.1.3.27
   H2O + Phosphatidylglycerophosphate (14-methylpentadecanoyl, iso-C16) => Phosphatidylglycerol (14-methylpentadecanoyl, iso-C16) + phosphate  (cytosol)
   Genes: WP_000665094.1 or (IE1_RS21420 or IE1_RS03965 or IE1_RS16965)
   MetaNetX MNXR28727

120. isohexadecanoyl-CDPdiacylglycerol-serine O-phosphatidyltransferase, EC 2.7.8.8
   CDP-1,2-diisohexadecanoylglycerol (14-methyl-pentadecanoyl, iso-C16) + L-serine => CMP + H+ + Phosphatidylserine (14-methyl-pentadecanoyl, iso-C16)  (cytosol)
   Genes: WP_000285417.1 or WP_000483080.1 or WP_043328708.1 or IE1_RS20780 or IE1_RS10660 or IE1_RS22865
   MetaNetX MNXR28688

121. isohexadecanoyl-phosphatidylserine decarboxylase, EC 4.1.1.65
   H+ + Phosphatidylserine (14-methyl-pentadecanoyl, iso-C16) => CO2 + Phosphatidylethanolamine (14-methyl-pentadecanoyl, iso-C16)  (cytosol)
   Genes: IE1_RS06075 or WP_001255009.1
   MetaNetX MNXR28694

122. isoheptadecanoyl-glycerol-3-phosphate O-acyltransferase, EC 2.3.1.15
   Glycerol 3-phosphate + fa11coa, Iso-C17:0 CoA Isoheptadecanoyl-CoA => 1-isoheptadecanoyl-sn-glycerol 3-phosphate (15-methyl-hexadecanoyl, iso-C17) + CoA  (cytosol)
   Genes: (WP_000610871.1 or WP_000258974.1) or (IE1_RS08535 and IE1_RS09740)
   MetaNetX MNXR28662

123. isoheptadecanoyl-1-acylglycerol-3-phosphate O-acyltransferase, EC 2.3.1.51
   1-isoheptadecanoyl-sn-glycerol 3-phosphate (15-methyl-hexadecanoyl, iso-C17) + fa11coa, Iso-C17:0 CoA Isoheptadecanoyl-CoA => CoA + 1,2-diisoheptadecanoyl-sn-glycerol 3-phosphate (15-methyl-hexadecanoyl, iso-C17)  (cytosol)
   Genes: WP_000616577.1 or WP_000277780.1 or IE1_RS26605 or IE1_RS17285
   MetaNetX MNXR28672

124. isoheptadecanoyl-phosphatidate cytidylyltransferase, EC 2.7.7.41
   CTP + H+ + 1,2-diisoheptadecanoyl-sn-glycerol 3-phosphate (15-methyl-hexadecanoyl, iso-C17) => CDP-1,2-diisoheptadecanoylglycerol (15-methyl-hexadecanoyl, iso-C17) + Diphosphate  (cytosol)
   Genes: WP_000813591.1 or IE1_RS08690
   MetaNetX MNXR80501

125. isoheptadecanoyl-CDPdiacylglycerolsn-glycerol-3-phosphate 3-phosphatidyltransferase, EC 2.7.8.5
   CDP-1,2-diisoheptadecanoylglycerol (15-methyl-hexadecanoyl, iso-C17) + Glycerol 3-phosphate => CMP + H+ + Phosphatidylglycerophosphate (15-methyl-hexadecanoyl, iso-C17)  (cytosol)
   Genes: WP_001052967.1 or IE1_RS08890
   MetaNetX MNXR28716

126. isoheptadecanoyl-Phosphatidylglycerophosphate phosphohydrolase, EC 3.1.3.27
   H2O + Phosphatidylglycerophosphate (15-methyl-hexadecanoyl, iso-C17) => Phosphatidylglycerol (15-methyl-hexadecanoyl, iso-C17) + phosphate  (cytosol)
   Genes: WP_000665094.1 or (IE1_RS03965 or IE1_RS16965 or IE1_RS21420)
   MetaNetX MNXR28722

127. isoheptadecanoyl-CDPdiacylglycerol-serine O-phosphatidyltransferase, EC 2.7.8.8
   CDP-1,2-diisoheptadecanoylglycerol (15-methyl-hexadecanoyl, iso-C17) + L-serine => CMP + H+ + Phosphatidylserine (15-methyl-hexadecanoyl, iso-C17)  (cytosol)
   Genes: WP_000483080.1 or WP_000285417.1 or WP_043328708.1 or IE1_RS10660 or IE1_RS22865 or IE1_RS20780
   MetaNetX MNXR28683

128. isoheptadecanoyl-phosphatidylserine decarboxylase, EC 4.1.1.65
   H+ + Phosphatidylserine (15-methyl-hexadecanoyl, iso-C17) => CO2 + Phosphatidylethanolamine (15-methyl-hexadecanoyl, iso-C17)  (cytosol)
   Genes: IE1_RS06075 or WP_001255009.1
   MetaNetX MNXR28689

129. isoheptadecanoyl-phosphatidic acid phosphatase, EC 3.1.3.4
   H2O + 1,2-diisoheptadecanoyl-sn-glycerol 3-phosphate (15-methyl-hexadecanoyl, iso-C17) => 1,2-Diisoheptadecanoyl-sn-glycerol + phosphate  (cytosol)
   MetaNetX MNXR28695

130. isoheptadecanoyl-Diacylglycerol kinase, EC 2.7.1.107
   1,2-Diisoheptadecanoyl-sn-glycerol + ATP => ADP + H+ + 1,2-diisoheptadecanoyl-sn-glycerol 3-phosphate (15-methyl-hexadecanoyl, iso-C17)  (cytosol)
   Genes: IE1_RS06265 or WP_000085764.1 or WP_000977679.1 or WP_000715469.1
   MetaNetX MNXR28710

131. glycerol-3-phosphate cytidylyltransferase, EC 2.7.7.39
   CTP + Glycerol 3-phosphate + H+ => CDPglycerol + Diphosphate  (cytosol)
   MetaNetX MNXR99874

132. Glycerol-3-Phosphate Dehydrogenase (NAD), EC 1.1.1.94
   Glycerol 3-phosphate + NAD+ <=> Dihydroxyacetone phosphate + H+ + NADH  (cytosol)
   Genes: IE1_RS20335 or IE1_RS20335
   MetaNetX MNXR2438

133. Alkaline Phosphatase, EC 3.1.3.1
   Dihydroxyacetone phosphate + H2O => glycerone + phosphate  (cytosol)
   Genes: WP_000434879.1 or WP_000750565.1 or IE1_RS13045 or WP_000880691.1 or WP_000935928.1 or WP_000437066.1 or WP_000418919.1 or WP_000347517.1 or IE1_RS06035 or WP_000714912.1 or WP_000454754.1
   MetaNetX MNXR662

134. Acyl-CoA:glycerone-phosphate O-acyltransferase
   Acyl coenzyme A + Dihydroxyacetone phosphate <=> 1-acylglycerone 3-phosphate(2-) + CoA + H+  (cytosol)
   Genes: IE1_RS00820 or WP_001121538.1

135. glycerol-3-phosphate dehydrogenase (NADP), EC 1.1.1.94
   Glycerol 3-phosphate + NADP+ => Dihydroxyacetone phosphate + H+ + NADPH  (cytosol)
   Genes: IE1_RS20335 or IE1_RS20335
   Rhea 11099; KEGG R00844; MetaNetX MNXR99877

136. glycerol-3-phosphate dehydrogenase (ubiquinone-8), EC 1.1.99.5
   Glycerol 3-phosphate + Ubiquinone-8 => Dihydroxyacetone phosphate + Ubiquinol-8  (cytosol)
   Genes: WP_000161761.1 or WP_000672831.1
   MetaNetX MNXR69074

137. glycerol-3-phosphate dehydrogenase (menaquinone-8), EC 1.1.99.5
   Glycerol 3-phosphate + Menaquinone 8 => Dihydroxyacetone phosphate + Menaquinol 8  (cytosol)
   Genes: IE1_RS22565
   MetaNetX MNXR26706

138. glycerol-3-phosphate dehydrogenase (demethylmenaquinone-8), EC 1.1.99.5
   2-Demethylmenaquinone 8 + Glycerol 3-phosphate => 2-Demethylmenaquinol 8 + Dihydroxyacetone phosphate  (cytosol)
   Genes: IE1_RS22565
   MetaNetX MNXR69075

139. glycerol 3 phosphate dehydrogenase FAD irreversible
   FAD + Glycerol 3-phosphate => Dihydroxyacetone phosphate + FADH2  (cytosol)
   Genes: IE1_RS22565 or (WP_000672831.1 or WP_000161761.1)

140. Phosphatidylserine syntase (n-C14:0), EC 2.7.8.8
   CDP-1,2-ditetradecanoylglycerol + L-serine => CMP + H+ + phosphatidylserine (ditetradecanoyl, n-C14:0)  (cytosol)
   Genes: IE1_RS22865 or IE1_RS10660 or IE1_RS20780 or WP_043328708.1 or WP_000483080.1 or WP_000285417.1
   MetaNetX MNXR69813

141. Phosphatidylserine decarboxylase (n-C14:0), EC 4.1.1.65
   H+ + phosphatidylserine (ditetradecanoyl, n-C14:0) => CO2 + phosphatidylethanolamine (ditetradecanoyl, n-C14:0)  (cytosol)
   Genes: WP_001255009.1 or IE1_RS06075
   MetaNetX MNXR69802

142. anteisopentadecanoyl-UDP-glucosyltransferase (monoglucosyl)
   1,2-Dianteisopentadecanoyl-sn-glycerol + UDPglucose <=> H+ + Monoglucosyl-1,2 dianteisopentadecanoylglycerol + UDP  (cytosol)
   Genes: IE1_RS25300
   MetaNetX MNXR80532

143. anteisopentadecanoyl-UDP-glucosyltransferase (diglucosyl)
   Monoglucosyl-1,2 dianteisopentadecanoylglycerol + UDPglucose <=> Diglucosyl-1,2 dianteisopentadecanoylglycerol + H+ + UDP  (cytosol)
   Genes: IE1_RS25300
   MetaNetX MNXR80523

144. apolipoprotein N acyl transferase, EC 2.3.1.-
   Acetyl-CoA + H2O + 2,3,4,5-Tetrahydrodipicolinate <=> N Acetyl L 2 amino 6 oxopimelate + CoA  (cytosol)
   Genes: 1053182.3.1518.peg
   MetaNetX MNXR7835

145. 6-carboxyhexanoate-CoA ligase, EC 6.2.1.14
   ATP + CoA + Pimelate => AMP + Pimeloyl-CoA + Diphosphate  (cytosol)
   MetaNetX MNXR1141

146. CTP:D-fructose-6-phosphate 1-phosphotransferase
   CTP + D-Fructose 6-phosphate <=> CDP + D-Fructose 1,6-bisphosphate + H+  (cytosol)
   Genes: WP_000148218.1 or IE1_RS00305 or IE1_RS00310

147. 1,2-Diacyl-3-beta-D-galactosyl-sn-glycerol acylhydrolase
   D-Galactosyldiacylglycerol + 2 H2O <=> Galactosylglycerol + 2 R total + 2 H+  (cytosol)
   Genes: IE1_RS15180

148. diacylglycerol kinase (n-C12:0), EC 2.7.1.107
   1,2-Diacyl-sn-glycerol (didodecanoyl, n-C12:0) + ATP => ADP + H+ + 1,2-didodecanoyl-sn-glycerol 3-phosphate  (cytosol)
   Genes: WP_000715469.1 or WP_000977679.1 or WP_000085764.1 or IE1_RS06265
   MetaNetX MNXR94179

149. diacylglycerol kinase (n-C14:0), EC 2.7.1.107
   1,2-Diacyl-sn-glycerol (ditetradecanoyl, n-C14:0) + ATP => ADP + H+ + 1,2-ditetradecanoyl-sn-glycerol 3-phosphate  (cytosol)
   Genes: WP_000977679.1 or WP_000715469.1 or IE1_RS06265 or WP_000085764.1
   MetaNetX MNXR94180

150. diacylglycerol kinase (n-C14:1), EC 2.7.1.107
   1,2-Diacyl-sn-glycerol (ditetradec-7-enoyl, n-C14:1) + ATP => ADP + H+ + 1,2-ditetradec-7-enoyl-sn-glycerol 3-phosphate  (cytosol)
   Genes: WP_000715469.1 or WP_000977679.1 or WP_000085764.1 or IE1_RS06265
   MetaNetX MNXR94181

151. diacylglycerol kinase (n-C16:0), EC 2.7.1.107
   1,2-Diacyl-sn-glycerol (dihexadecanoyl, n-C16:0) + ATP => ADP + H+ + 1,2-dihexadecanoyl-sn-glycerol 3-phosphate  (cytosol)
   Genes: WP_000977679.1 or WP_000715469.1 or IE1_RS06265 or WP_000085764.1
   MetaNetX MNXR82117

152. diacylglycerol kinase (n-C16:1), EC 2.7.1.107
   1,2-Diacyl-sn-glycerol (dihexadec-9-enoyl, n-C16:1) + ATP => ADP + H+ + 1,2-dihexadec-9-enoyl-sn-glycerol 3-phosphate  (cytosol)
   Genes: WP_000085764.1 or IE1_RS06265 or WP_000715469.1 or WP_000977679.1
   MetaNetX MNXR94182

153. diacylglycerol kinase (n-C18:1), EC 2.7.1.107
   1,2-Diacyl-sn-glycerol (dioctadec-11-enoyl, n-C18:1) + ATP => ADP + H+ + 1,2-dioctadec-11-enoyl-sn-glycerol 3-phosphate  (cytosol)
   Genes: WP_000977679.1 or WP_000715469.1 or IE1_RS06265 or WP_000085764.1
   MetaNetX MNXR94184

154. Ethanolamine-Phosphate Cytidylyltransferase, EC 2.7.7.14
   (2-Aminoethyl)phosphonate + CTP + H+ => CMP-2-aminoethylphosphonate + Diphosphate  (cytosol)
   Genes: IE1_RS06105

155. Glycerophosphodiester Phosphodiesterase (Glycerophosphocholine), EC 3.1.4.2, 3.1.4.46
   sn-Glycero-3-phosphocholine + H2O => Choline + Glycerol 3-phosphate + H+  (cytosol)
   Genes: (WP_001164706.1 or IE1_RS00975 or WP_001226363.1 or WP_000725661.1 or IE1_RS06910 or IE1_RS24810) or (IE1_RS14605 or IE1_RS10735)
   Rhea 16064; KEGG R01030; MetaNetX MNXR100410

156. Choline dehydrogenase (NADP)
   Choline + NADP+ <=> betaine aldehyde + H+ + NADPH  (cytosol)
   Genes: WP_000644547.1 or IE1_RS14675 or WP_000901737.1 or IE1_RS28025 or WP_001158663.1 or IE1_RS17160 or IE1_RS05915 or WP_000645266.1

157. Phosphatidylcholine:Sterol O-Acyltransferase, EC 2.3.1.43
   cholesterol + Phosphatidylcholine => lysophosphatidylcholine + cholesterol ester  (cytosol)
   Genes: IE1_RS07180 or WP_001077289.1
   Rhea 21207; KEGG R02114

158. Lysolecithin 2,3-acylmutase
   2-Acyl-Sn-Glycero-3-Phosphocholine <=> lysophosphatidylcholine  (cytosol)
   Genes: WP_000521476.1 or IE1_RS26785

159. Lysoplasmalogen Ethanolamine Phosphohydrolase, EC 3.1.4.38
   1-(1-Alkenyl)-Sn-Glycero-3-Phosphoethanolamine + H2O => 1-(1-Alkenyl)-Sn-Glycerol + O-phosphonatoethanaminium(1-) + H+  (cytosol)
   Genes: WP_000676789.1
   Rhea 36202; KEGG R07380

160. Phosphoethanolamine Cytidyltransferase, EC 2.7.7.14
   CTP + O-phosphonatoethanaminium(1-) + H+ => CDP-ethanolamine(1-) + Diphosphate  (cytosol)
   Genes: IE1_RS06105
   Rhea 24595; KEGG R02038; MetaNetX MNXR102498

161. Alkyl Acylglycerol Phosphoethanolamine Transferase
   1-alkyl 2-acylglycerol + CDP-ethanolamine(1-) + H+ => 1-alkyl 2-acylglycerol 3-phosphoethanolamine + CMP + H2O  (cytosol)
   Genes: WP_000893060.1 or IE1_RS08235

162. anteisopentadecanoyl-Diacylglycerol kinase, EC 2.7.1.107
   1,2-Dianteisopentadecanoyl-sn-glycerol + ATP => ADP + H+ + 1,2-dianteisopentadecanoyl-sn-glycerol 3-phosphate (12-methyl-tetradecanoyl, anteiso-C15)  (cytosol)
   Genes: WP_000085764.1 or IE1_RS06265 or WP_000715469.1 or WP_000977679.1
   MetaNetX MNXR28714

163. isohexadecanoyl-Diacylglycerol kinase, EC 2.7.1.107
   1,2-Diisohexadecanoyl-sn-glycerol + ATP => ADP + H+ + 1,2-diisohexadecanoyl-sn-glycerol 3-phosphate (14-methyl-pentadecanoyl, iso-C16)  (cytosol)
   Genes: WP_000977679.1 or WP_000715469.1 or IE1_RS06265 or WP_000085764.1
   MetaNetX MNXR28715

164. isopentadecanoyl-Diacylglycerol kinase, EC 2.7.1.107
   1,2-Diisopentadecanoyl-sn-glycerol + ATP => ADP + H+ + 1,2-diisopentadecanoyl-sn-glycerol 3-phosphate (13-methyl-tetradecanoyl, iso-C15)  (cytosol)
   Genes: WP_000715469.1 or WP_000977679.1 or WP_000085764.1 or IE1_RS06265
   MetaNetX MNXR28713

165. isotetradecanoyl-Diacylglycerol kinase, EC 2.7.1.107
   1,2-Diisotetradecanoyl-sn-glycerol + ATP => ADP + H+ + 1,2-diisotetradecanoyl-sn-glycerol 3-phosphate (12-methyl-tridecanoyl, iso-C14)  (cytosol)
   Genes: WP_000085764.1 or IE1_RS06265 or WP_000715469.1 or WP_000977679.1
   MetaNetX MNXR28712

166. Lysophospholipase L1 (2-acylglycerophosphoethanolamine, n-C12:0), EC 3.1.1.5
   1-Acyl-sn-glycero-3-phosphoethanolamine (n-C12:0) + H2O => laurate + sn-Glycero-3-phosphoethanolamine + H+  (cytosol)
   Genes: IE1_RS03975 or IE1_RS18905
   MetaNetX MNXR94194

167. Glycerophosphodiester phosphodiesterase (Glycerophosphoethanolamine), EC 3.1.4.46
   sn-Glycero-3-phosphoethanolamine + H2O => Ethanolamine + Glycerol 3-phosphate + H+  (cytosol)
   Genes: (WP_000725661.1 or WP_001226363.1 or IE1_RS00975 or WP_001164706.1 or IE1_RS24810 or IE1_RS06910) or (IE1_RS14605 or IE1_RS10735)
   MetaNetX MNXR2803

168. Lysophospholipase L1 (2-acylglycerophosphoethanolamine, n-C14:0), EC 3.1.1.5
   1-Acyl-sn-glycero-3-phosphoethanolamine (n-C14:0) + H2O => sn-Glycero-3-phosphoethanolamine + H+ + tetradecanoate (n-C14:0)  (cytosol)
   Genes: IE1_RS18905 or IE1_RS03975
   MetaNetX MNXR3277

169. Lysophospholipase L1 (2-acylglycerophosphoethanolamine, n-C14:1), EC 3.1.1.5
   1-Acyl-sn-glycero-3-phosphoethanolamine (n-C14:1) + H2O => sn-Glycero-3-phosphoethanolamine + H+ + tetradecenoate (n-C14:1)  (cytosol)
   Genes: IE1_RS18905 or IE1_RS03975
   MetaNetX MNXR94195

170. Lysophospholipase L1 (2-acylglycerophosphoethanolamine, n-C16:0), EC 3.1.1.5
   1-Acyl-sn-glycero-3-phosphoethanolamine (n-C16:0) + H2O => sn-Glycero-3-phosphoethanolamine + H+ + Hexadecanoate (n-C16:0)  (cytosol)
   Genes: IE1_RS03975 or IE1_RS18905
   MetaNetX MNXR3279

171. Lysophospholipase L1 (2-acylglycerophosphoethanolamine, n-C16:1), EC 3.1.1.5
   1-Acyl-sn-glycero-3-phosphoethanolamine (n-C16:1) + H2O => sn-Glycero-3-phosphoethanolamine + H+ + Hexadecenoate (n-C16:1)  (cytosol)
   Genes: IE1_RS18905 or IE1_RS03975
   MetaNetX MNXR94196

172. Lysophospholipase L1 (2-acylglycerophosphoethanolamine, n-C18:0), EC 3.1.1.5
   1-Acyl-sn-glycero-3-phosphoethanolamine (n-C18:0) + H2O => sn-Glycero-3-phosphoethanolamine + H+ + octadecanoate (n-C18:0)  (cytosol)
   Genes: IE1_RS03975 or IE1_RS18905
   MetaNetX MNXR80382

173. Lysophospholipase L1 (2-acylglycerophosphoethanolamine, n-C18:1), EC 3.1.1.5
   1-Acyl-sn-glycero-3-phosphoethanolamine (n-C18:1) + H2O => sn-Glycero-3-phosphoethanolamine + H+ + octadecenoate (n-C18:1)  (cytosol)
   Genes: IE1_RS03975 or IE1_RS18905
   MetaNetX MNXR80383

174. Lysophospholipase L1 (2-acylglycerophosphoglycerol, n-C12:0), EC 3.1.1.5
   1-Acyl-sn-glycero-3-phosphoglycerol (n-C12:0) + H2O => laurate + Glycerophosphoglycerol + H+  (cytosol)
   Genes: IE1_RS03975 or IE1_RS18905
   MetaNetX MNXR94197

175. Glycerophosphodiester phosphodiesterase (Glycerophosphoglycerol), EC 3.1.4.46
   Glycerophosphoglycerol + H2O => Glycerol 3-phosphate + Glycerol + H+  (cytosol)
   Genes: (IE1_RS06910 or IE1_RS24810 or IE1_RS00975 or WP_001164706.1 or WP_000725661.1 or WP_001226363.1) or (IE1_RS10735 or IE1_RS14605)
   MetaNetX MNXR69183

176. Lysophospholipase L1 (2-acylglycerophosphoglycerol, n-C14:0), EC 3.1.1.5
   1-Acyl-sn-glycero-3-phosphoglycerol (n-C14:0) + H2O => Glycerophosphoglycerol + H+ + tetradecanoate (n-C14:0)  (cytosol)
   Genes: IE1_RS03975 or IE1_RS18905
   MetaNetX MNXR94198

177. Lysophospholipase L1 (2-acylglycerophosphoglycerol, n-C14:1), EC 3.1.1.5
   1-Acyl-sn-glycero-3-phosphoglycerol (n-C14:1) + H2O => Glycerophosphoglycerol + H+ + tetradecenoate (n-C14:1)  (cytosol)
   Genes: IE1_RS18905 or IE1_RS03975
   MetaNetX MNXR94199

178. Lysophospholipase L1 (2-acylglycerophosphoglycerol, n-C16:0), EC 3.1.1.5
   1-Acyl-sn-glycero-3-phosphoglycerol (n-C16:0) + H2O => Glycerophosphoglycerol + H+ + Hexadecanoate (n-C16:0)  (cytosol)
   Genes: IE1_RS03975 or IE1_RS18905
   MetaNetX MNXR94200

179. Lysophospholipase L1 (2-acylglycerophosphoglycerol, n-C16:1), EC 3.1.1.5
   1-Acyl-sn-glycero-3-phosphoglycerol (n-C16:1) + H2O => Glycerophosphoglycerol + H+ + Hexadecenoate (n-C16:1)  (cytosol)
   Genes: IE1_RS18905 or IE1_RS03975
   MetaNetX MNXR94201

180. Lysophospholipase L1 (2-acylglycerophosphoglycerol, n-C18:0), EC 3.1.1.5
   1-Acyl-sn-glycero-3-phosphoglycerol (n-C18:0) + H2O => Glycerophosphoglycerol + H+ + octadecanoate (n-C18:0)  (cytosol)
   Genes: IE1_RS18905 or IE1_RS03975
   MetaNetX MNXR94202

181. Lysophospholipase L1 (2-acylglycerophosphoglycerol, n-C18:1), EC 3.1.1.5
   1-Acyl-sn-glycero-3-phosphoglycerol (n-C18:1) + H2O => Glycerophosphoglycerol + H+ + octadecenoate (n-C18:1)  (cytosol)
   Genes: IE1_RS18905 or IE1_RS03975
   MetaNetX MNXR69346

182. Lysophospholipase L2 (2-acylglycerophosphotidate, n-C12:0), EC 3.1.1.5
   2-dodecanoyl-sn-glycerol 3-phosphate + H2O => laurate + Glycerol 3-phosphate + 2 H+  (cytosol)
   Genes: IE1_RS03975 or IE1_RS18905
   MetaNetX MNXR69347

183. Lysophospholipase L2 (2-acylglycerophosphotidate, n-C14:0), EC 3.1.1.5
   2-tetradecanoyl-sn-glycerol 3-phosphate + H2O => Glycerol 3-phosphate + 2 H+ + tetradecanoate (n-C14:0)  (cytosol)
   Genes: IE1_RS18905 or IE1_RS03975
   MetaNetX MNXR69348

184. Lysophospholipase L2 (2-acylglycerophosphotidate, n-C14:1), EC 3.1.1.5
   2-tetradec-7-enoyl-sn-glycerol 3-phosphate + H2O => Glycerol 3-phosphate + 2 H+ + tetradecenoate (n-C14:1)  (cytosol)
   Genes: IE1_RS03975 or IE1_RS18905
   MetaNetX MNXR69349

185. Lysophospholipase L2 (2-acylglycerophosphotidate, n-C16:0), EC 3.1.1.5
   2-hexadecanoyl-sn-glycerol 3-phosphate + H2O => Glycerol 3-phosphate + 2 H+ + Hexadecanoate (n-C16:0)  (cytosol)
   Genes: IE1_RS18905 or IE1_RS03975
   MetaNetX MNXR83224

186. Lysophospholipase L2 (2-acylglycerophosphotidate, n-C16:1), EC 3.1.1.5
   2-hexadec-9-enoyl-sn-glycerol 3-phosphate + H2O => Glycerol 3-phosphate + 2 H+ + Hexadecenoate (n-C16:1)  (cytosol)
   Genes: IE1_RS18905 or IE1_RS03975
   MetaNetX MNXR80385

187. Lysophospholipase L2 (2-acylglycerophosphotidate, n-C18:0), EC 3.1.1.5
   2-octadecanoyl-sn-glycerol 3-phosphate + H2O => Glycerol 3-phosphate + 2 H+ + octadecanoate (n-C18:0)  (cytosol)
   Genes: IE1_RS03975 or IE1_RS18905
   MetaNetX MNXR83225

188. Lysophospholipase L2 (2-acylglycerophosphotidate, n-C18:1), EC 3.1.1.5
   2-octadec-11-enoyl-sn-glycerol 3-phosphate + H2O => Glycerol 3-phosphate + 2 H+ + octadecenoate (n-C18:1)  (cytosol)
   Genes: IE1_RS03975 or IE1_RS18905
   MetaNetX MNXR69352

189. Lysophospholipase L2 (2-acylglycerophosphoethanolamine, n-C12:0), EC 3.1.1.5
   2-Acyl-sn-glycero-3-phosphoethanolamine (n-C12:0) + H2O => laurate + sn-Glycero-3-phosphoethanolamine + H+  (cytosol)
   Genes: IE1_RS18905 or IE1_RS03975
   MetaNetX MNXR94217

190. Lysophospholipase L2 (2-acylglycerophosphoethanolamine, n-C14:0), EC 3.1.1.5
   2-Acyl-sn-glycero-3-phosphoethanolamine (n-C14:0) + H2O => sn-Glycero-3-phosphoethanolamine + H+ + tetradecanoate (n-C14:0)  (cytosol)
   Genes: IE1_RS18905 or IE1_RS03975
   MetaNetX MNXR3312

191. Lysophospholipase L2 (2-acylglycerophosphoethanolamine, n-C14:1), EC 3.1.1.5
   2-Acyl-sn-glycero-3-phosphoethanolamine (n-C14:1) + H2O => sn-Glycero-3-phosphoethanolamine + H+ + tetradecenoate (n-C14:1)  (cytosol)
   Genes: IE1_RS18905 or IE1_RS03975
   MetaNetX MNXR94218

192. Lysophospholipase L2 (2-acylglycerophosphoethanolamine, n-C16:0), EC 3.1.1.5
   2-Acyl-sn-glycero-3-phosphoethanolamine (n-C16:0) + H2O => sn-Glycero-3-phosphoethanolamine + H+ + Hexadecanoate (n-C16:0)  (cytosol)
   Genes: IE1_RS18905 or IE1_RS03975
   MetaNetX MNXR69370

193. Lysophospholipase L2 (2-acylglycerophosphoethanolamine, n-C16:1), EC 3.1.1.5
   2-Acyl-sn-glycero-3-phosphoethanolamine (n-C16:1) + H2O => sn-Glycero-3-phosphoethanolamine + H+ + Hexadecenoate (n-C16:1)  (cytosol)
   Genes: IE1_RS03975 or IE1_RS18905
   MetaNetX MNXR94219

194. Lysophospholipase L2 (2-acylglycerophosphoethanolamine, n-C18:0), EC 3.1.1.5
   2-Acyl-sn-glycero-3-phosphoethanolamine (n-C18:0) + H2O => sn-Glycero-3-phosphoethanolamine + H+ + octadecanoate (n-C18:0)  (cytosol)
   Genes: IE1_RS03975 or IE1_RS18905
   MetaNetX MNXR69371

195. Lysophospholipase L2 (2-acylglycerophosphoethanolamine, n-C18:1), EC 3.1.1.5
   2-Acyl-sn-glycero-3-phosphoethanolamine (n-C18:1) + H2O => sn-Glycero-3-phosphoethanolamine + H+ + octadecenoate (n-C18:1)  (cytosol)
   Genes: IE1_RS03975 or IE1_RS18905
   MetaNetX MNXR94220

196. Lysophospholipase L2 (2-acylglycerophosphoglycerol, n-C12:0), EC 3.1.1.5
   2-Acyl-sn-glycero-3-phosphoglycerol (n-C12:0) + H2O => laurate + Glycerophosphoglycerol + H+  (cytosol)
   Genes: IE1_RS18905 or IE1_RS03975
   MetaNetX MNXR94221

197. Lysophospholipase L2 (2-acylglycerophosphoglycerol, n-C14:0), EC 3.1.1.5
   2-Acyl-sn-glycero-3-phosphoglycerol (n-C14:0) + H2O => Glycerophosphoglycerol + H+ + tetradecanoate (n-C14:0)  (cytosol)
   Genes: IE1_RS03975 or IE1_RS18905
   MetaNetX MNXR94222

198. Lysophospholipase L2 (2-acylglycerophosphoglycerol, n-C14:1), EC 3.1.1.5
   2-Acyl-sn-glycero-3-phosphoglycerol (n-C14:1) + H2O => Glycerophosphoglycerol + H+ + tetradecenoate (n-C14:1)  (cytosol)
   Genes: IE1_RS18905 or IE1_RS03975
   MetaNetX MNXR94223

199. Lysophospholipase L2 (2-acylglycerophosphoglycerol, n-C16:0), EC 3.1.1.5
   2-Acyl-sn-glycero-3-phosphoglycerol (n-C16:0) + H2O => Glycerophosphoglycerol + H+ + Hexadecanoate (n-C16:0)  (cytosol)
   Genes: IE1_RS03975 or IE1_RS18905
   MetaNetX MNXR94224

200. Lysophospholipase L2 (2-acylglycerophosphoglycerol, n-C16:1), EC 3.1.1.5
   2-Acyl-sn-glycero-3-phosphoglycerol (n-C16:1) + H2O => Glycerophosphoglycerol + H+ + Hexadecenoate (n-C16:1)  (cytosol)
   Genes: IE1_RS18905 or IE1_RS03975
   MetaNetX MNXR94225

201. Lysophospholipase L2 (2-acylglycerophosphoglycerol, n-C18:0), EC 3.1.1.5
   2-Acyl-sn-glycero-3-phosphoglycerol (n-C18:0) + H2O => Glycerophosphoglycerol + H+ + octadecanoate (n-C18:0)  (cytosol)
   Genes: IE1_RS03975 or IE1_RS18905
   MetaNetX MNXR94226

202. Lysophospholipase L2 (2-acylglycerophosphoglycerol, n-C18:1), EC 3.1.1.5
   2-Acyl-sn-glycero-3-phosphoglycerol (n-C18:1) + H2O => Glycerophosphoglycerol + H+ + octadecenoate (n-C18:1)  (cytosol)
   Genes: IE1_RS03975 or IE1_RS18905
   MetaNetX MNXR94227

203. CTP:N-methylethanolamine-phosphate cytidylyltransferase
   N-methylethanolaminium phosphate(1-) + CTP + H+ <=> CDP-N-methylethanolamine + Diphosphate  (cytosol)
   Genes: IE1_RS27185 or WP_000288282.1

Subsystem: Glycerophospholipid metabolism